molybdenum cofactor biosynthesis in Glycine max
Subsystem of Glycine_max_SEED_model (dengxiao01/model_contorl), a genome-scale metabolic model of Glycine max. It holds 3 reactions and 3 genes.
The model file names no subsystems; reactions are grouped by the subsystem or pathway that their identifiers have in BiGG, VMH, KEGG or MetaCyc, so a group may be only a fragment of its pathway.

- L-Cysteine + -Cys- <=> L-Alanine + 3-disulfanylalanine residue in the cytosol_0. IscS (EC 2.8.1.7), encoded by Glyma.01G197100.1 or Glyma.11G044600.1.
- L-Cysteine + -Cys- <=> L-Alanine + 3-disulfanylalanine residue in the stroma_0. IscS (EC 2.8.1.7), encoded by Glyma.15G127400.1.
- L-Cysteine + -Cys- <=> L-Alanine + 3-disulfanylalanine residue in the mitochondria_0. IscS (EC 2.8.1.7), encoded by Glyma.01G197100.1 or Glyma.11G044600.1.

Genes: Glyma.01G197100.1, Glyma.11G044600.1, Glyma.15G127400.1